Organism: Escherichia coli K-12 MG1655
Source: ECMDB

Reactions of these enzymes among the pathway's metabolites:
1. Dihydroxyacetone phosphate + Hydrogen Ion + NADPH => NADP + Glycerol 3-phosphate; enzyme: Glycerol-3-phosphate dehydrogenase [NAD(P)+] (gpsA)
2. 2 DG(10:0/10:0(3-OH)/0:0) + Cytidine triphosphate + Hydrogen Ion => 2 CDP-DG(10:0/10:0(3-OH)) + Pyrophosphate; enzyme: Phosphatidate cytidylyltransferase (cdsA)
3. 2 CDP-DG(10:0/10:0(3-OH)) + Glycerol 3-phosphate => 2 PGP(10:0/10:0(3-OH)) + Cytidine monophosphate + Hydrogen Ion; enzyme: CDP-diacylglycerol--glycerol-3-phosphate 3-phosphatidyltransferase (pgsA)
4. 2 PGP(10:0/10:0(3-OH)) + Water => 2 PG(10:0/10:0(3-OH)) + Phosphate; enzyme: Phosphatidylglycerophosphatase A (pgpA), Phosphatidylglycerophosphatase B (pgpB)
5. 2 PG(10:0/10:0(3-OH)) => Glycerol + CL(10:0/10:0(3-OH)/10:0/10:0(3-OH)); enzyme: Cardiolipin synthase (cls), Putative cardiolipin synthase ybhO (ybhO)

Proteins:
1-acyl-sn-glycerol-3-phosphate acyltransferase (plsC, b3018, P26647); Acyl carrier protein (acpP, b1094, P0A6A8); CDP-diacylglycerol--glycerol-3-phosphate 3-phosphatidyltransferase (pgsA, b1912, P0ABF8); Cardiolipin synthase (cls, b1249, P0A6H8); Glycerol-3-phosphate acyltransferase (plsB, b4041, P0A7A7); Glycerol-3-phosphate dehydrogenase [NAD(P)+] (gpsA, b3608, P0A6S7); Phosphatidate cytidylyltransferase (cdsA, b0175, P0ABG1); Phosphatidylglycerophosphatase A (pgpA, b0418, P18200); Phosphatidylglycerophosphatase B (pgpB, b1278, P0A924); Putative cardiolipin synthase ybhO (ybhO, b0789, P0AA84)

Metabolites:
CDP-DG(10:0/10:0(3-OH)); CL(10:0/10:0(3-OH)/10:0/10:0(3-OH)); Coenzyme A; Cytidine monophosphate; Cytidine triphosphate; DG(10:0/10:0(3-OH)/0:0); DG(19:1(9Z)/18:1(9Z)/0:0); Dihydroxyacetone phosphate; Glycerol; Glycerol 3-phosphate; Hydrogen ion; LPA(18:1(9Z)/0:0); NADP; NADPH; Octadecenoyl-CoA (N-C18:1CoA); PG(10:0/10:0(3-OH)); PGP(10:0/10:0(3-OH)); Phosphate; Pyrophosphate; Stearoyl-CoA; Water

Pathway: phospholipid biosynthesis (CL(10:0/10:0(3-OH)/10:0/10:0(3-OH))) (PW001910)